One subsystem of GCF_016027455.1 (allons42/eBiota), a genome-scale metabolic model of an organism or community that the file does not name: 111 reactions and 57 genes.
The model file names no subsystems; reactions are grouped by the subsystem or pathway that their identifiers have in BiGG, VMH, KEGG or MetaCyc, so a group may be only a fragment of its pathway.

reaction | equation | compartment | EC | gene rule | PMID
3-oxoacyl-[acyl-carrier-protein] reductase (n-C4:0) | Acetoacetyl-ACP + H+ + NADPH ⇌ (3R)-3-Hydroxyacyl-[acyl-carrier protein] + NADP+ | cytosol | 1.1.1.100 | WP_006025801.1 or WP_006027425.1 or WP_006029469.1 or WP_009912154.1 | -
3-hydroxyacyl-[acyl-carrier-protein] dehydratase (n-C4:0) | (3R)-3-Hydroxyacyl-[acyl-carrier protein] → But-2-enoyl-[acyl-carrier protein] + H2O | cytosol | 4.2.1.58 | WP_006026072.1 | -
Enoyl-[acyl-carrier-protein] reductase (NADH) (n-C4:0) | But-2-enoyl-[acyl-carrier protein] + H+ + NADH → Butyryl-ACP (n-C4:0ACP) + NAD+ | cytosol | 2.3.1.- | WP_006023803.1 or WP_006026016.1 or WP_009914633.1 | -
3-oxoacyl-[acyl-carrier-protein] synthase (n-C6:0) | Butyryl-ACP (n-C4:0ACP) + H+ + Malonyl-[acyl-carrier protein] → 3-Oxohexanoyl-[acyl-carrier protein] + Acyl carrier protein + CO2 | cytosol | 2.3.1.86 | WP_009913173.1 or WP_009914413.1 | -
3-oxoacyl-[acyl-carrier-protein] reductase (n-C6:0) | 3-Oxohexanoyl-[acyl-carrier protein] + H+ + NADPH ⇌ (R)-3-Hydroxyhexanoyl-[acyl-carrier protein] + NADP+ | cytosol | 2.3.1.86 | WP_006025801.1 or WP_006027425.1 or WP_006029469.1 or WP_009912154.1 | -
3-hydroxyacyl-[acyl-carrier-protein] dehydratase (n-C6:0) | (R)-3-Hydroxyhexanoyl-[acyl-carrier protein] → H2O + Trans-Hex-2-enoyl-[acyl-carrier protein] | cytosol | 4.2.1.59 | WP_006026072.1 | -
Enoyl-[acyl-carrier-protein] reductase (NADH) (n-C6:0) | H+ + NADH + Trans-Hex-2-enoyl-[acyl-carrier protein] → Hexanoyl-ACP (n-C6:0ACP) + NAD+ | cytosol | 2.3.1.- | WP_006023803.1 or WP_006026016.1 or WP_009914633.1 | -
3-oxoacyl-[acyl-carrier-protein] synthase (n-C8:0) | H+ + Hexanoyl-ACP (n-C6:0ACP) + Malonyl-[acyl-carrier protein] → 3-Oxooctanoyl-[acyl-carrier protein] + Acyl carrier protein + CO2 | cytosol | 2.3.1.86 | WP_009913173.1 or WP_009914413.1 | -
3-oxoacyl-[acyl-carrier-protein] reductase (n-C8:0) | 3-Oxooctanoyl-[acyl-carrier protein] + H+ + NADPH ⇌ (R)-3-Hydroxyoctanoyl-[acyl-carrier protein] + NADP+ | cytosol | 2.3.1.86 | WP_006025801.1 or WP_006027425.1 or WP_006029469.1 or WP_009912154.1 | -
3-hydroxyacyl-[acyl-carrier-protein] dehydratase (n-C8:0) | (R)-3-Hydroxyoctanoyl-[acyl-carrier protein] → H2O + Trans-Oct-2-enoyl-[acyl-carrier protein] | cytosol | 4.2.1.59 | WP_006026072.1 | -
Enoyl-[acyl-carrier-protein] reductase (NADH) (n-C8:0) | H+ + NADH + Trans-Oct-2-enoyl-[acyl-carrier protein] → NAD+ + Octanoyl-ACP (n-C8:0ACP) | cytosol | 2.3.1.- | WP_006023803.1 or WP_006026016.1 or WP_009914633.1 | -
3-oxoacyl-[acyl-carrier-protein] synthase (n-C10:0) | H+ + Malonyl-[acyl-carrier protein] + Octanoyl-ACP (n-C8:0ACP) → 3-Oxodecanoyl-[acyl-carrier protein] + Acyl carrier protein + CO2 | cytosol | 2.3.1.86 | WP_009913173.1 or WP_009914413.1 | -
3-oxoacyl-[acyl-carrier-protein] reductase (n-C10:0) | 3-Oxodecanoyl-[acyl-carrier protein] + H+ + NADPH ⇌ (R)-3-Hydroxydecanoyl-[acyl-carrier protein] + NADP+ | cytosol | 2.3.1.86 | WP_006025801.1 or WP_006027425.1 or WP_006029469.1 or WP_009912154.1 | -
3-hydroxyacyl-[acyl-carrier-protein] dehydratase (n-C10:0) | (R)-3-Hydroxydecanoyl-[acyl-carrier protein] → H2O + Trans-Dec-2-enoyl-[acyl-carrier protein] | cytosol | 4.2.1.59 | WP_006026072.1 | -
Enoyl-[acyl-carrier-protein] reductase (NADH) (n-C10:0) | H+ + NADH + Trans-Dec-2-enoyl-[acyl-carrier protein] → Decanoyl-ACP (n-C10:0ACP) + NAD+ | cytosol | 2.3.1.- | WP_006023803.1 or WP_006026016.1 or WP_009914633.1 | -
3-oxoacyl-[acyl-carrier-protein] synthase (n-C12:0) | Decanoyl-ACP (n-C10:0ACP) + H+ + Malonyl-[acyl-carrier protein] → 3-Oxododecanoyl-[acyl-carrier protein] + Acyl carrier protein + CO2 | cytosol | 2.3.1.86 | WP_009913173.1 or WP_009914413.1 | -
3-oxoacyl-[acyl-carrier-protein] reductase (n-C12:0) | 3-Oxododecanoyl-[acyl-carrier protein] + H+ + NADPH ⇌ (R)-3-Hydroxydodecanoyl-[acyl-carrier protein] + NADP+ | cytosol | 2.3.1.86 | WP_006025801.1 or WP_006027425.1 or WP_006029469.1 or WP_009912154.1 | -
3-hydroxyacyl-[acyl-carrier-protein] dehydratase (n-C12:0) | (R)-3-Hydroxydodecanoyl-[acyl-carrier protein] → H2O + Trans-Dodec-2-enoyl-[acyl-carrier protein] | cytosol | 4.2.1.59 | WP_006026072.1 | -
Enoyl-[acyl-carrier-protein] reductase (NADH) (n-C12:0) | H+ + NADH + Trans-Dodec-2-enoyl-[acyl-carrier protein] → Dodecanoyl-ACP (n-C12:0ACP) + NAD+ | cytosol | 2.3.1.- | WP_006023803.1 or WP_006026016.1 or WP_009914633.1 | -
3-oxoacyl-[acyl-carrier-protein] synthase (n-C14:0) | Dodecanoyl-ACP (n-C12:0ACP) + H+ + Malonyl-[acyl-carrier protein] → 3-Oxotetradecanoyl-[acyl-carrier protein] + Acyl carrier protein + CO2 | cytosol | 2.3.1.86 | WP_009913173.1 or WP_009914413.1 | -
3-oxoacyl-[acyl-carrier-protein] reductase (n-C14:0) | 3-Oxotetradecanoyl-[acyl-carrier protein] + H+ + NADPH ⇌ (R)-3-Hydroxytetradecanoyl-[acyl-carrier protein] + NADP+ | cytosol | 2.3.1.86 | WP_006025801.1 or WP_006027425.1 or WP_006029469.1 or WP_009912154.1 | -
3-hydroxyacyl-[acyl-carrier-protein] dehydratase (n-C14:0) | (R)-3-Hydroxytetradecanoyl-[acyl-carrier protein] → H2O + Trans-Tetradec-2-enoyl-[acyl-carrier protein] | cytosol | 4.2.1.59 | WP_006026072.1 | -
Enoyl-[acyl-carrier-protein] reductase (NADH) (n-C14:0) | H+ + NADH + Trans-Tetradec-2-enoyl-[acyl-carrier protein] → Myristoyl-ACP (n-C14:0ACP) + NAD+ | cytosol | 2.3.1.- | WP_006023803.1 or WP_006026016.1 or WP_009914633.1 | -
3-oxoacyl-[acyl-carrier-protein] synthase (n-C16:0) | H+ + Malonyl-[acyl-carrier protein] + Myristoyl-ACP (n-C14:0ACP) → 3-Oxohexadecanoyl-[acyl-carrier protein] + Acyl carrier protein + CO2 | cytosol | 2.3.1.86 | WP_009913173.1 or WP_009914413.1 | -
3-oxoacyl-[acyl-carrier-protein] reductase (n-C16:0) | 3-Oxohexadecanoyl-[acyl-carrier protein] + H+ + NADPH ⇌ R-3-hydroxypalmitoyl-[acyl-carrier protein] + NADP+ | cytosol | 2.3.1.86 | WP_006025801.1 or WP_006027425.1 or WP_006029469.1 or WP_009912154.1 | -
3-hydroxyacyl-[acyl-carrier-protein] dehydratase (n-C16:0) | R-3-hydroxypalmitoyl-[acyl-carrier protein] → H2O + Trans-Hexadec-2-enoyl-[acyl-carrier protein] | cytosol | 4.2.1.59 | WP_006026072.1 | -
Enoyl-[acyl-carrier-protein] reductase (NADH) (n-C16:0) | H+ + NADH + Trans-Hexadec-2-enoyl-[acyl-carrier protein] → NAD+ + Palmitoyl-ACP (n-C16:0ACP) | cytosol | 1.3.1.9 | WP_006023803.1 or WP_006026016.1 or WP_009914633.1 | -
3-oxoacyl-[acyl-carrier-protein] synthase (n-C18:0) | H+ + Malonyl-[acyl-carrier protein] + Palmitoyl-ACP (n-C16:0ACP) → 3-Oxooctadecanoyl-[acyl-carrier protein] + Acyl carrier protein + CO2 | cytosol | 2.3.1.41 | WP_009913173.1 or WP_009914413.1 | -
3-oxoacyl-[acyl-carrier-protein] reductase (n-C18:0) | 3-Oxooctadecanoyl-[acyl-carrier protein] + H+ + NADPH ⇌ (R)-3-Hydroxyoctadecanoyl-[acyl-carrier protein] + NADP+ | cytosol | 1.1.1.100 | WP_006025801.1 or WP_006027425.1 or WP_006029469.1 or WP_009912154.1 | -
3-hydroxyacyl-[acyl-carrier-protein] dehydratase (n-C18:0) | (R)-3-Hydroxyoctadecanoyl-[acyl-carrier protein] → H2O + Trans-octadec-2-enoyl-[acyl-carrier protein] | cytosol | 4.2.1.61 | WP_006026072.1 | -
Enoyl-[acyl-carrier-protein] reductase (NADH) (n-C18:0) | H+ + NADH + Trans-octadec-2-enoyl-[acyl-carrier protein] → NAD+ + Octadecanoyl-ACP (n-C18:0ACP) | cytosol | 1.3.1.9 | WP_006023803.1 or WP_006026016.1 or WP_009914633.1 | -
Enoyl-[acyl-carrier-protein] reductase (NADPH) (n-C18:0) | H+ + NADPH + Trans-octadec-2-enoyl-[acyl-carrier protein] → NADP+ + Octadecanoyl-ACP (n-C18:0ACP) | cytosol | 1.3.1.10 | WP_006026016.1 or WP_009914633.1 | -
Acyl-[acyl-carrier-protein] synthetase (n-C14:0) | Acyl carrier protein + ATP + Tetradecanoate (n-C14:0) → AMP + Myristoyl-ACP (n-C14:0ACP) + Diphosphate | cytosol | 6.2.1.20 | WP_004197638.1 or WP_006026497.1 | -
Acyl-[acyl-carrier-protein] synthetase  (n-C14:1) | Acyl carrier protein + ATP + Tetradecenoate (n-C14:1) → AMP + Diphosphate + Cis-tetradec-7-enoyl-[acyl-carrier protein] (n-C14:1) | cytosol | 6.2.1.20 | WP_004197638.1 or WP_006026497.1 | -
3-oxoacyl-[acyl-carrier-protein] synthase (n-C16:1) | H+ + Malonyl-[acyl-carrier protein] + Cis-tetradec-7-enoyl-[acyl-carrier protein] (n-C14:1) → 3-oxo-cis-palm-9-eoyl-[acyl-carrier protein] + Acyl carrier protein + CO2 | cytosol | 2.3.1.41 | WP_009913173.1 or WP_009914413.1 | -
3-oxoacyl-[acyl-carrier-protein] reductase (n-C16:1) | 3-oxo-cis-palm-9-eoyl-[acyl-carrier protein] + H+ + NADPH → (R)-3-hydroxy-cis-palm-9-eoyl-[acyl-carrier protein] + NADP+ | cytosol | 1.1.1.100 | WP_006025801.1 or WP_006027425.1 or WP_006029469.1 or WP_009912154.1 | -
3-hydroxyacyl-[acyl-carrier-protein] dehydratase (n-C16:1) | (R)-3-hydroxy-cis-palm-9-eoyl-[acyl-carrier protein] → H2O + Trans-3-cis-9-palmitoleoyl-[acyl-carrier protein] | cytosol | 4.2.1.61 | WP_006026072.1 | -
Enoyl-[acyl-carrier-protein] reductase (NADH) (n-C16:1) | H+ + NADH + Trans-3-cis-9-palmitoleoyl-[acyl-carrier protein] → Cis-hexadec-9-enoyl-[acyl-carrier protein] (n-C16:1) + NAD+ | cytosol | 1.3.1.9 | WP_006023803.1 or WP_006026016.1 or WP_009914633.1 | -
3-oxoacyl-[acyl-carrier-protein] synthase (n-C18:1) | H+ + Cis-hexadec-9-enoyl-[acyl-carrier protein] (n-C16:1) + Malonyl-[acyl-carrier protein] → 3-oxo-cis-vacc-11-enoyl-[acyl-carrier protein] + Acyl carrier protein + CO2 | cytosol | 2.3.1.179 | WP_009913173.1 or WP_009914413.1 | -
3-oxoacyl-[acyl-carrier-protein] reductase (n-C18:1) | 3-oxo-cis-vacc-11-enoyl-[acyl-carrier protein] + H+ + NADPH → (R)-3-hydroxy-cis-vacc-11-enoyl-[acyl-carrier protein] + NADP+ | cytosol | 1.1.1.100 | WP_006025801.1 or WP_006027425.1 or WP_006029469.1 or WP_009912154.1 | -
3-hydroxyacyl-[acyl-carrier-protein] dehydratase (n-C18:1) | (R)-3-hydroxy-cis-vacc-11-enoyl-[acyl-carrier protein] → H2O + Trans-3-cis-11-vacceoyl-[acyl-carrier protein] | cytosol | 4.2.1.61 | WP_006026072.1 | -
Enoyl-[acyl-carrier-protein] reductase (NADH) (n-C18:1) | H+ + NADH + Trans-3-cis-11-vacceoyl-[acyl-carrier protein] → NAD+ + Cis-octadec-11-enoyl-[acyl-carrier protein] (n-C18:1) | cytosol | 1.3.1.9 | WP_006023803.1 or WP_006026016.1 or WP_009914633.1 | -
Enoyl-[acyl-carrier-protein] reductase (NADPH) (n-C18:1) | H+ + NADPH + Trans-3-cis-11-vacceoyl-[acyl-carrier protein] → NADP+ + Cis-octadec-11-enoyl-[acyl-carrier protein] (n-C18:1) | cytosol | 1.3.1.10 | WP_006026016.1 or WP_009914633.1 | -
Acyl-[acyl-carrier-protein] synthetase  (n-C16:0) | Acyl carrier protein + ATP + Hexadecanoate (n-C16:0) → AMP + Palmitoyl-ACP (n-C16:0ACP) + Diphosphate | cytosol | 6.2.1.20 | WP_004197638.1 or WP_006026497.1 | -
Acyl-[acyl-carrier-protein] synthetase  (n-C16:1) | Acyl carrier protein + ATP + Hexadecenoate (n-C16:1) → AMP + Cis-hexadec-9-enoyl-[acyl-carrier protein] (n-C16:1) + Diphosphate | cytosol | - | WP_004197638.1 or WP_006026497.1 | -
Acyl-[acyl-carrier-protein] synthetase  (n-C18:1) | Acyl carrier protein + ATP + Octadecenoate (n-C18:1) → AMP + Cis-octadec-11-enoyl-[acyl-carrier protein] (n-C18:1) + Diphosphate | cytosol | - | WP_004197638.1 or WP_006026497.1 | -
Acyl-[acyl-carrier-protein] synthetase  (n-C18:0) | Acyl carrier protein + ATP + Octadecanoate (n-C18:0) → AMP + Octadecanoyl-ACP (n-C18:0ACP) + Diphosphate | cytosol | 6.2.1.20 | WP_004197638.1 or WP_006026497.1 | -
Acyl-[acyl-carrier-protein] synthetase  (n-C12:0) | Acyl carrier protein + ATP + Dodecanoate (n-C12:0) → AMP + Dodecanoyl-ACP (n-C12:0ACP) + Diphosphate | cytosol | 6.2.1. | WP_004197638.1 or WP_006026497.1 | -
Acyl-[acyl-carrier-protein] synthetase  (n-C10:0) | Acyl carrier protein + ATP + Decanoate (n-C10:0) → AMP + Decanoyl-ACP (n-C10:0ACP) + Diphosphate | cytosol | 6.2.1.20 | WP_004197638.1 or WP_006026497.1 | -
Acyl-[acyl-carrier-protein] synthetase  (n-C8:0) | Acyl carrier protein + ATP + Octanoate (n-C8:0) → AMP + Octanoyl-ACP (n-C8:0ACP) + Diphosphate | cytosol | 6.2.1. | WP_004197638.1 or WP_006026497.1 | -
Enoyl-[acyl-carrier-protein] reductase (NADPH) (n-C16:1) | H+ + NADPH + Trans-3-cis-9-palmitoleoyl-[acyl-carrier protein] → Cis-hexadec-9-enoyl-[acyl-carrier protein] (n-C16:1) + NADP+ | cytosol | 1.3.1.10 | WP_006026016.1 or WP_009914633.1 | -
Enoyl-[acyl-carrier-protein] reductase (NADPH) (n-C16:0) | H+ + NADPH + Trans-Hexadec-2-enoyl-[acyl-carrier protein] → NADP+ + Palmitoyl-ACP (n-C16:0ACP) | cytosol | 1.3.1.10 | WP_006026016.1 or WP_009914633.1 | -
Enoyl-[acyl-carrier-protein] reductase (NADPH) (n-C14:0) | H+ + NADPH + Trans-Tetradec-2-enoyl-[acyl-carrier protein] → Myristoyl-ACP (n-C14:0ACP) + NADP+ | cytosol | 2.3.1.86 | WP_006026016.1 or WP_009914633.1 | -
Enoyl-[acyl-carrier-protein] reductase (NADPH) (n-C12:0) | H+ + NADPH + Trans-Dodec-2-enoyl-[acyl-carrier protein] → Dodecanoyl-ACP (n-C12:0ACP) + NADP+ | cytosol | 2.3.1.86 | WP_006026016.1 or WP_009914633.1 | -
Enoyl-[acyl-carrier-protein] reductase (NADPH) (n-C10:0) | H+ + NADPH + Trans-Dec-2-enoyl-[acyl-carrier protein] → Decanoyl-ACP (n-C10:0ACP) + NADP+ | cytosol | 2.3.1.86 | WP_006026016.1 or WP_009914633.1 | -
Trans-2-decenoyl-ACP isomerase | Trans-Dec-2-enoyl-[acyl-carrier protein] ⇌ Cis-dec-3-enoyl-[acyl-carrier protein] (n-C10:1) | cytosol | - | - | -
3-oxoacyl-[acyl-carrier-protein] synthase (n-C12:1) | Cis-dec-3-enoyl-[acyl-carrier protein] (n-C10:1) + H+ + Malonyl-[acyl-carrier protein] → 3-oxo-cis-dodec-5-enoyl-[acyl-carrier protein] + Acyl carrier protein + CO2 | cytosol | 2.3.1.41 | WP_009913173.1 or WP_009914413.1 | -
3-oxoacyl-[acyl-carrier-protein] reductase (n-C12:1) | 3-oxo-cis-dodec-5-enoyl-[acyl-carrier protein] + H+ + NADPH → (R)-3-hydroxy-cis-dodec-5-enoyl-[acyl-carrier protein] + NADP+ | cytosol | 1.1.1.100 | WP_006025801.1 or WP_006027425.1 or WP_006029469.1 or WP_009912154.1 | -
3-hydroxyacyl-[acyl-carrier-protein] dehydratase (n-C12:1) | (R)-3-hydroxy-cis-dodec-5-enoyl-[acyl-carrier protein] → H2O + Trans-3-cis-5-dodecenoyl-[acyl-carrier protein] | cytosol | 4.2.1.61 | WP_006026072.1 | -
Enoyl-[acyl-carrier-protein] reductase (NADH) (n-C12:1) | H+ + NADH + Trans-3-cis-5-dodecenoyl-[acyl-carrier protein] → Cis-dodec-5-enoyl-[acyl-carrier protein] (n-C12:1) + NAD+ | cytosol | 1.3.1.9 | WP_006023803.1 or WP_006026016.1 or WP_009914633.1 | -
3-oxoacyl-[acyl-carrier-protein] synthase (n-C14:1) | Cis-dodec-5-enoyl-[acyl-carrier protein] (n-C12:1) + H+ + Malonyl-[acyl-carrier protein] → 3-oxo-cis-myristol-7-eoyl-[acyl-carrier protein] + Acyl carrier protein + CO2 | cytosol | 2.3.1.41 | WP_009913173.1 or WP_009914413.1 | -
3-oxoacyl-[acyl-carrier-protein] reductase (n-C14:1) | 3-oxo-cis-myristol-7-eoyl-[acyl-carrier protein] + H+ + NADPH → (R)-3-hydroxy-cis-myristol-7-eoyl-[acyl-carrier protein] + NADP+ | cytosol | 1.1.1.100 | WP_006025801.1 or WP_006027425.1 or WP_006029469.1 or WP_009912154.1 | -
3-hydroxyacyl-[acyl-carrier-protein] dehydratase (n-C14:1) | (R)-3-hydroxy-cis-myristol-7-eoyl-[acyl-carrier protein] → H2O + Trans-3-cis-7-myristoleoyl-[acyl-carrier protein] | cytosol | 4.2.1.61 | WP_006026072.1 | -
Enoyl-[acyl-carrier-protein] reductase (NADH) (n-C14:1) | H+ + NADH + Trans-3-cis-7-myristoleoyl-[acyl-carrier protein] → NAD+ + Cis-tetradec-7-enoyl-[acyl-carrier protein] (n-C14:1) | cytosol | 1.3.1.9 | WP_006023803.1 or WP_006026016.1 or WP_009914633.1 | -
Enoyl-[acyl-carrier-protein] reductase (NADPH) (n-C14:1) | H+ + NADPH + Trans-3-cis-7-myristoleoyl-[acyl-carrier protein] → NADP+ + Cis-tetradec-7-enoyl-[acyl-carrier protein] (n-C14:1) | cytosol | 1.3.1.10 | WP_006026016.1 or WP_009914633.1 | -
Enoyl-[acyl-carrier-protein] reductase (NADPH) (n-C12:1) | H+ + NADPH + Trans-3-cis-5-dodecenoyl-[acyl-carrier protein] → Cis-dodec-5-enoyl-[acyl-carrier protein] (n-C12:1) + NADP+ | cytosol | 1.3.1.10 | WP_006026016.1 or WP_009914633.1 | -
Enoyl-[acyl-carrier-protein] reductase (NADPH) (n-C8:0) | H+ + NADPH + Trans-Oct-2-enoyl-[acyl-carrier protein] → NADP+ + Octanoyl-ACP (n-C8:0ACP) | cytosol | 2.3.1.86 | WP_006026016.1 or WP_009914633.1 | -
Enoyl-[acyl-carrier-protein] reductase (NADPH) (n-C6:0) | H+ + NADPH + Trans-Hex-2-enoyl-[acyl-carrier protein] → Hexanoyl-ACP (n-C6:0ACP) + NADP+ | cytosol | 2.3.1.86 | WP_006026016.1 or WP_009914633.1 | -
Enoyl-[acyl-carrier-protein] reductase (NADPH) (n-C4:0) | But-2-enoyl-[acyl-carrier protein] + H+ + NADPH → Butyryl-ACP (n-C4:0ACP) + NADP+ | cytosol | 2.3.1.86 | WP_006026016.1 or WP_009914633.1 | -
D-alanine-D-alanine ligase (reversible) | 2 D-Alanine + ATP ⇌ ADP + D-Alanyl-D-alanine + H+ + Phosphate | cytosol | 6.3.2.4 | WP_006025152.1 | -
UDP-N-acetylmuramoyl-L-alanyl-D-glutamyl-meso-2,6-diaminopimeloyl-D-alanyl-D-alanine synthetase | D-Alanyl-D-alanine + ATP + UDP-N-acetylmuramoyl-L-alanyl-D-gamma-glutamyl-meso-2,6-diaminopimelate → ADP + H+ + Phosphate + UDP-N-acetylmuramoyl-L-alanyl-D-glutamyl-meso-2,6-diaminopimeloyl-D-alanyl-D-alanine | cytosol | 6.3.2.10 | WP_043282252.1 | -
Phospho-N-acetylmuramoyl-pentapeptide-transferase (meso-2,6-diaminopimelate) | Undecaprenyl phosphate + UDP-N-acetylmuramoyl-L-alanyl-D-glutamyl-meso-2,6-diaminopimeloyl-D-alanyl-D-alanine → Undecaprenyl-diphospho-N-acetylmuramoyl-L-alanyl-D-glutamyl-meso-2,6-diaminopimeloyl-D-alanyl-D-alanine + UMP | cytosol | 2.7.8.13 | WP_006025147.1 | -
UDP-N-acetylglucosamine-N-acetylmuramyl-(pentapeptide)pyrophosphoryl-undecaprenol N-acetylglucosamine transferase | UDP-N-acetyl-D-glucosamine + Undecaprenyl-diphospho-N-acetylmuramoyl-L-alanyl-D-glutamyl-meso-2,6-diaminopimeloyl-D-alanyl-D-alanine → H+ + Undecaprenyl-diphospho-N-acetylmuramoyl-(N-acetylglucosamine)-L-ala-D-glu-meso-2,6-diaminopimeloyl-D-ala-D-ala + UDP | cytosol | 2.4.1.227 | WP_006025150.1 | -
Ethanolamine ammonia-lyase | Ethanolamine → Acetaldehyde + Ammonium | cytosol | 4.3.1.7 | WP_006023900.1 or WP_006023901.1 or (WP_006023900.1 and WP_006023901.1) | -
Fatty-acid-CoA ligase (decanoate transport via vectoral Co-A coupling) | ATP [cytosol] + CoA [cytosol] + Decanoate (n-C10:0) [periplasm] + H+ [periplasm] → AMP [cytosol] + Decanoyl-CoA (n-C10:0CoA) [cytosol] + H+ [cytosol] + Diphosphate [cytosol] | several | - | WP_006023931.1 or WP_006025138.1 or WP_006026567.1 or WP_009911947.1 or WP_009911985.1 | -
Fatty-acid-CoA ligase (dodecanoate transport via vectoral Co-A coupling) | ATP [cytosol] + CoA [cytosol] + Dodecanoate (n-C12:0) [periplasm] + H+ [periplasm] → AMP [cytosol] + Dodecanoyl-CoA (n-C12:0CoA) [cytosol] + H+ [cytosol] + Diphosphate [cytosol] | several | - | WP_006023931.1 or WP_006025138.1 or WP_006026567.1 or WP_009911947.1 or WP_009911985.1 | -
Fatty-acid-CoA ligase (tetradecanoate transport via vectoral Co-A coupling) | ATP [cytosol] + CoA [cytosol] + H+ [periplasm] + Tetradecanoate (n-C14:0) [periplasm] → AMP [cytosol] + H+ [cytosol] + Diphosphate [cytosol] + Tetradecanoyl-CoA (n-C14:0CoA) [cytosol] | several | - | WP_006023931.1 or WP_006025138.1 or WP_006026567.1 or WP_009911947.1 or WP_009911985.1 | -
Fatty-acid-CoA thioesterase (tetradecanoate) | H2O + Tetradecanoyl-CoA (n-C14:0CoA) → CoA + H+ + Tetradecanoate (n-C14:0) | cytosol | 3.1.2.2 | WP_006025769.1 | -
Fatty-acid-CoA ligase (tetradecenoate transport via vectoral Co-A coupling) | ATP [cytosol] + CoA [cytosol] + H+ [periplasm] + Tetradecenoate (n-C14:1) [periplasm] → AMP [cytosol] + H+ [cytosol] + Diphosphate [cytosol] + Tetradecenoyl-CoA (n-C14:1CoA) [cytosol] | several | - | WP_006023931.1 or WP_006025138.1 or WP_006026567.1 or WP_009911985.1 | -
Fatty-acid-CoA ligase (hexadecanoate transport via vectoral Co-A coupling) | ATP [cytosol] + CoA [cytosol] + H+ [periplasm] + Hexadecanoate (n-C16:0) [periplasm] → AMP [cytosol] + H+ [cytosol] + Palmitoyl-CoA (n-C16:0CoA) [cytosol] + Diphosphate [cytosol] | several | - | WP_006023931.1 or WP_006025138.1 or WP_006026567.1 or WP_009911947.1 or WP_009911985.1 | -
Fatty-acid-CoA thioesterase (hexadecanoate) | H2O + Palmitoyl-CoA (n-C16:0CoA) → CoA + H+ + Hexadecanoate (n-C16:0) | cytosol | 3.1.2.22 | WP_006025769.1 | -
Fatty-acid-CoA ligase (hexadecenoate transport via vectoral Co-A coupling) | ATP [cytosol] + CoA [cytosol] + H+ [periplasm] + Hexadecenoate (n-C16:1) [periplasm] → AMP [cytosol] + H+ [cytosol] + Hexadecenoyl-CoA (n-C16:1CoA) [cytosol] + Diphosphate [cytosol] | several | - | WP_006023931.1 or WP_006025138.1 or WP_006026567.1 or WP_009911985.1 | -
Fatty-acid-CoA thioesterase (hexadecenoate) | H2O + Hexadecenoyl-CoA (n-C16:1CoA) → CoA + H+ + Hexadecenoate (n-C16:1) | cytosol | - | WP_006025769.1 | -
Fatty-acid-CoA ligase (octadecanoate transport via vectoral Co-A coupling) | ATP [cytosol] + CoA [cytosol] + H+ [periplasm] + Octadecanoate (n-C18:0) [periplasm] → AMP [cytosol] + H+ [cytosol] + Diphosphate [cytosol] + Stearoyl-CoA (n-C18:0CoA) [cytosol] | several | - | WP_006023931.1 or WP_006025138.1 or WP_006026567.1 or WP_009911985.1 | -
Fatty-acid-CoA ligase (octadecenoate transport via vectoral Co-A coupling) | ATP [cytosol] + CoA [cytosol] + H+ [periplasm] + Octadecenoate (n-C18:1) [periplasm] → AMP [cytosol] + H+ [cytosol] + Octadecenoyl-CoA (n-C18:1CoA) [cytosol] + Diphosphate [cytosol] | several | - | WP_006023931.1 or WP_006025138.1 or WP_006026567.1 or WP_009911985.1 | -
Fatty-acid-CoA ligase (hexanoate transport via vectoral Co-A coupling) | ATP [cytosol] + CoA [cytosol] + H+ [periplasm] + Hexanoate (n-C6:0) [periplasm] → AMP [cytosol] + H+ [cytosol] + Hexanoyl-CoA (n-C6:0CoA) [cytosol] + Diphosphate [cytosol] | several | - | WP_006023931.1 or WP_006025138.1 or WP_006026567.1 or WP_009911947.1 or WP_009911985.1 | -
Fatty-acid-CoA ligase (octanoate transport via vectoral Co-A coupling) | ATP [cytosol] + CoA [cytosol] + H+ [periplasm] + Octanoate (n-C8:0) [periplasm] → AMP [cytosol] + H+ [cytosol] + Octanoyl-CoA (n-C8:0CoA) [cytosol] + Diphosphate [cytosol] | several | - | WP_006023931.1 or WP_006025138.1 or WP_006026567.1 or WP_009911947.1 or WP_009911985.1 | -
Glucosamine-1-phosphate N-acetyltransferase | Acetyl-CoA + D-Glucosamine 1-phosphate → N-Acetyl-D-glucosamine 1-phosphate + CoA + H+ | cytosol | 2.3.1.157 | WP_006024281.1 | -
UDP-N-acetylglucosamine diphosphorylase | N-Acetyl-D-glucosamine 1-phosphate + H+ + UTP → Diphosphate + UDP-N-acetyl-D-glucosamine | cytosol | 2.7.7.23 | WP_006024281.1 | -
UDP-N-acetylglucosamine 1-carboxyvinyltransferase | Phosphoenolpyruvate + UDP-N-acetyl-D-glucosamine → Phosphate + UDP-N-acetyl-3-O-(1-carboxyvinyl)-D-glucosamine | cytosol | 2.5.1.7 | WP_006027342.1 or WP_006029349.1 | -
UDP-N-acetylenolpyruvoylglucosamine reductase | H+ + NADPH + UDP-N-acetyl-3-O-(1-carboxyvinyl)-D-glucosamine → NADP+ + UDP-N-acetylmuramate | cytosol | 1.3.1.98 | WP_009911458.1 | -
UDP-N-acetylmuramoyl-L-alanine synthetase | L-Alanine + ATP + UDP-N-acetylmuramate → ADP + H+ + Phosphate + UDP-N-acetylmuramoyl-L-alanine | cytosol | 6.3.2.8 | WP_006025151.1 | -
UDP-N-acetylmuramoyl-L-alanyl-D-glutamate synthetase | ATP + D-Glutamate + UDP-N-acetylmuramoyl-L-alanine → ADP + H+ + Phosphate + UDP-N-acetylmuramoyl-L-alanyl-D-glutamate | cytosol | 6.3.2.9 | WP_009913681.1 | -
UDP-N-acetylmuramoyl-L-alanyl-D-glutamyl-meso-2,6-diaminopimelate synthetase | Meso-2,6-Diaminoheptanedioate + ATP + UDP-N-acetylmuramoyl-L-alanyl-D-glutamate → ADP + H+ + Phosphate + UDP-N-acetylmuramoyl-L-alanyl-D-gamma-glutamyl-meso-2,6-diaminopimelate | cytosol | 6.3.2.13 | WP_006025145.1 | -
Glucose-1-phosphate thymidylyltransferase | DTTP + D-Glucose 1-phosphate + H+ → DTDPglucose + Diphosphate | cytosol | 2.7.7.24 | WP_006025503.1 or WP_006025509.1 | -
DTDPglucose 4,6-dehydratase | DTDPglucose → DTDP-4-dehydro-6-deoxy-D-glucose + H2O | cytosol | 4.2.1.46 | WP_006025502.1 or WP_006025519.1 or WP_006028801.1 or WP_009915936.1 or WP_015603421.1 or WP_043282326.1 | -
DTDP-4-dehydrorhamnose 3,5-epimerase | DTDP-4-dehydro-6-deoxy-D-glucose → DTDP-4-dehydro-6-deoxy-L-mannose | cytosol | 5.1.3.13 | WP_006025504.1 | -
DTDP-4-dehydrorhamnose reductase | DTDP-4-dehydro-6-deoxy-L-mannose + H+ + NADPH → DTDP-L-rhamnose + NADP+ | cytosol | 1.1.1.133 | WP_006025505.1 | -
UTP-glucose-1-phosphate uridylyltransferase (irreversible) | D-Glucose 1-phosphate + H+ + UTP → Diphosphate + UDPglucose | cytosol | 2.7.7.9 | WP_006025422.1 or WP_006026480.1 or WP_015603990.1 | -
UDPglucose 6-dehydrogenase | H2O + 2 NAD+ + UDPglucose → 3 H+ + 2 NADH + UDP-D-glucuronate | cytosol | 1.1.1.22 | WP_006025719.1 | -
Glutamine-fructose-6-phosphate transaminase | D-Fructose 6-phosphate + L-Glutamine → D-Glucosamine 6-phosphate + L-Glutamate | cytosol | 2.6.1.16 | WP_006024455.1 or WP_009911087.1 | -
Phosphoglucosamine mutase | D-Glucosamine 1-phosphate ⇌ D-Glucosamine 6-phosphate | cytosol | 5.4.2.10 | WP_006026350.1 | -
Glutamate racemase | D-Glutamate ⇌ L-Glutamate | cytosol | 5.1.1.3 | WP_006028497.1 | -
Myo-inositol 1-phosphatase | H2O + 1D-myo-Inositol 1-phosphate → Myo-Inositol + Phosphate | cytosol | 3.1.3.25 | WP_009912921.1 | -
Phospholipase A (phosphatidylglycerol) | H2O + 0.02 Phosphatidylglycerol (Ecoli) → H+ + 0.36 Hexadecanoate (n-C16:0) + 0.07 Hexadecenoate (n-C16:1) + 0.5 Octadecenoate (n-C18:1) + 0.02 Tetradecanoate (n-C14:0) + 0.05 Tetradecenoate (n-C14:1) + 0.02 Acyl-glycerophosphoglycerol (E.coli) | cytosol | - | - | -
Lysophospholipase L (acyl-glycerophosphoglycerol) | H2O + 0.02 Acyl-glycerophosphoglycerol (E.coli) → Glycerophosphoglycerol + H+ + 0.36 Hexadecanoate (n-C16:0) + 0.07 Hexadecenoate (n-C16:1) + 0.5 Octadecenoate (n-C18:1) + 0.02 Tetradecanoate (n-C14:0) + 0.05 Tetradecenoate (n-C14:1) | cytosol | - | - | -
Undecaprenyl-diphosphatase | H2O + Undecaprenyl diphosphate → H+ + Phosphate + Undecaprenyl phosphate | cytosol | - | WP_006025549.1 or WP_006026372.1 or WP_009914058.1 | -
Undecaprenyl phosphate 4-amino-4-deoxy L-arabinose synthase | Undecaprenyl phosphate + Uridine 5''-diphospho-{beta}-4-deoxy-4-amino-L-arabinose → Undecaprenyl phosphate-4-amino-4-deoxy-L-arabinose + UDP | cytosol | - | WP_006028947.1 | -
Undecaprenyl-diphosphatase (periplasm) | H2O + Undecaprenyl diphosphate → H+ + Phosphate + Undecaprenyl phosphate | extracellular space | - | WP_006026372.1 | -
GDP-mannose phyrophosphatase | GDP-D-mannose + H2O → GMP + 2 H+ + D-Mannose 1-phosphate | cytosol | 3.6.1.21 | - | -
Mannose-1-phosphate guanylyltransferase (GDP) | GDP + H+ + D-Mannose 1-phosphate → GDP-D-mannose + Phosphate | cytosol | 2.7.7.22 | WP_006025383.1 or WP_009911270.1 or WP_009915734.1 | -

Subsystem: Cell Envelope Biosynthesis